# Cardiolipin Biosynthesis CL(16:1(11Z)/16:1(9Z)/18:1(9Z)/20:1(11Z)) (SMP0011865, PW012723)

Organism: Saccharomyces cerevisiae
Category: Metabolic

## Summary
The biosynthesis of cardiolipin (CL) begins in the endoplasmic reticulum. Glycerone phosphate interacts with an NADPH resulting in the release of NADP and glycerol 3-phosphate. Glycerol 3-phosphate reacts with glycerol-3-phosphate O-acyltransferase resulting in the release of 1-acyl-sn-glycerol 3-phosphate (lysophosphatidic acid or LysoPA). The resulting compound reacts with an acyl-CoA via lysophosphatidate acyltransferase, resulting in the release of a phosphatidic acid (PA or 1,2-diacyl-sn-glycerol 3-phosphate). Phosphatidic acid is transported to the mitochondrial outer membrane. Once in, it gets transported into the mitochondrial inner membrane. The phosphatidic acid reacts with cytidine triphosphate through a phosphatidate cytidyltransferase resulting in the release of a CDP-diacylglycerol (CDP-DG). The resulting compound reacts with a glycerol 3-phosphate through a CDP-diacylglycerol-glycerol-3-phosphate 3-phosphatidyltransferase resulting in the release of cytidine monophosphate and phosphatidylglycerophosphate (PGP). PGP reacts with phosphatidylglycerophosphatase GEP4 resulting in the release of phosphatidylglycerol (PG). PG reacts with a CDP-DG through a cardiolipin synthase resulting in the release of CL and cytidine monophosphate. Cardiolipin remodelling begins with the removal of an acyl chain to form 1-monolysocardiolipin (1-MLCL) via the lipase Cld1p. This is followed by the enzyme Taz1p transferring an acyl chain from a phospholipid (e.g. phosphatidylcholine) to reform cardiolipin.

## Proteins
Glycerol-3-phosphate O-acyltransferase 2 (GPT2, P36148); Glycerol-3-phosphate O-acyltransferase 1 (SCT1, P32784); acyl-CoA:lyso-phospholipid acyltransferase (ALE1, Q08548); Probable 1-acyl-sn-glycerol-3-phosphate acyltransferase (SLC1, P33333); Lipase 4 (TGL4, P36165); Lysophosphatidic acid:oleoyl-CoA acyltransferase 1 (LOA1, Q06508); Lipase 5 (TGL5, Q12043); CDP-diacylglycerol--glycerol-3-phosphate 3-phosphatidyltransferase (PGS1, P25578); Phosphatidate cytidylyltransferase, mitochondrial (TAM41, P53230); Phosphatidylglycerophosphatase GEP4, mitochondrial (GEP4, P38812); Protein UPS1, mitochondrial (UPS1, Q05776); Mitochondrial distribution and morphology protein 34 (MDM34, P53083); Phosphatidate cytidylyltransferase (CDS1, P38221); Mitochondrial distribution and morphology protein 35 (MDM35, O60200); Maintenance of mitochondrial morphology protein 1 (MMM1, P41800); Mitochondrial distribution and morphology protein 10 (MDM10, P18409); Mitochondrial distribution and morphology protein 12 (MDM12, Q92328); Cardiolipin synthase (CMP-forming) (CRD1, Q07560); lipase Cldp1 (CENPK1137D_3078, N1P9W4); transacylase Taz1p (CENPK1137D_1833, N1NWI7)

## Metabolites
(2E)-Hexadecenoyl-CoA; 1-MLCL(0:0/16:0/16:0/16:0); 1-palmitoylglycerol 3-phosphate; 2-MLCL(16:0/16:0/16:0/0:0); CDP-DG(16:1(11Z)/16:1(9Z)); CDP-DG(18:1(9Z)/20:1(11Z)); CL(16:1(11Z)/16:1(9Z)/18:1(9Z)/20:1(11Z)); Coenzyme A; Cytidine monophosphate; Cytidine triphosphate; Glycerol 3-phosphate; Glycerone phosphate; Hydrogen Ion; NADP; NADPH; PA(16:1(11Z)/16:1(9Z)); PG(16:1(11Z)/16:1(9Z)); PGP(16:1(11Z)/16:1(9Z)); Palmityl-CoA; Phosphate; Pyrophosphate; Water

## Reactions
1. Hydrogen Ion + Glycerone phosphate + NADPH => NADP + Glycerol 3-phosphate
2. (2E)-Hexadecenoyl-CoA + Glycerol 3-phosphate => Coenzyme A + 1-palmitoylglycerol 3-phosphate; catalyst: Glycerol-3-phosphate O-acyltransferase (GPT2, SCT1)
3. Palmityl-CoA + 1-palmitoylglycerol 3-phosphate => Coenzyme A + PA(16:1(11Z)/16:1(9Z)); catalyst: oleoyl-CoA: lysophosphatidate acyltransferase (LOA1, ALE1, TGL4, SLC1, TGL5)
4. Transport: PA(16:1(11Z)/16:1(9Z)) [Endoplasmic Reticulum] => PA(16:1(11Z)/16:1(9Z)) [Mitochondrial Outer Membrane]; transporter: ERMES COMPLEX (MMM1, MDM12, MDM10, MDM34)
5. Transport: PA(16:1(11Z)/16:1(9Z)) [Mitochondrial Outer Membrane] => PA(16:1(11Z)/16:1(9Z)) [Inner Membrane]; transporter: Ups1/Mdm35p heterodimer (UPS1, MDM35)
6. Cytidine triphosphate + Hydrogen Ion + PA(16:1(11Z)/16:1(9Z)) => CDP-DG(16:1(11Z)/16:1(9Z)) + Pyrophosphate; catalyst: Phosphatidate cytidylyltransferase (CDS1, TAM41); EC 2.7.7.41
7. CDP-DG(16:1(11Z)/16:1(9Z)) + Glycerol 3-phosphate => Cytidine monophosphate + Hydrogen Ion + PGP(16:1(11Z)/16:1(9Z)); catalyst: CDP-diacylglycerol--glycerol-3-phosphate 3-phosphatidyltransferase (PGS1); EC 2.7.8.5
8. Water + PGP(16:1(11Z)/16:1(9Z)) => PG(16:1(11Z)/16:1(9Z)) + Phosphate; catalyst: Phosphatidylglycerophosphatase GEP4, mitochondrial (GEP4); EC 3.1.3.27
9. CDP-DG(18:1(9Z)/20:1(11Z)) + PG(16:1(11Z)/16:1(9Z)) => Cytidine monophosphate + CL(16:1(11Z)/16:1(9Z)/18:1(9Z)/20:1(11Z)) + Hydrogen Ion; catalyst: Cardiolipin synthase (CMP-forming) (CRD1); EC 2.7.8.41
10. CL(16:1(11Z)/16:1(9Z)/18:1(9Z)/20:1(11Z)) => CL(16:1(11Z)/16:1(9Z)/18:1(9Z)/20:1(11Z)) (the change is not specified)
11. CL(16:1(11Z)/16:1(9Z)/18:1(9Z)/20:1(11Z)) => 1-MLCL(0:0/16:0/16:0/16:0); catalyst: lipase Cldp1 (CENPK1137D_3078)
12. 1-MLCL(0:0/16:0/16:0/16:0) => 2-MLCL(16:0/16:0/16:0/0:0)
13. 2-MLCL(16:0/16:0/16:0/0:0) => 2-MLCL(16:0/16:0/16:0/0:0) (the change is not specified)
14. 2-MLCL(16:0/16:0/16:0/0:0) => CL(16:1(11Z)/16:1(9Z)/18:1(9Z)/20:1(11Z)); catalyst: transacylase Taz1p (CENPK1137D_1833)

## References
PMID 24184646